122 (SBRG/bigg_models): Glycerophospholipid Metabolism (part 1 of 2)
Organism: an organism or community that the file does not name
246 reactions and 24 genes.

1. Acyl-(acyl carrier protein):phosphate acyltransferase (C12:0) (ACPPAT120)
   Phosphate + H+ + Dodecanoyl-ACP (n-C12:0ACP) -> acyl carrier protein + Dodecanoly-phosphate (n-C12:0)  (cytosol)
   Genes: EC042_1164 and EC042_1160

2. Acyl-phosphate:glycerol-3-phosphate acyltransferase (C12:0) (APG3PAT120)
   Glycerol 3-phosphate + Dodecanoly-phosphate (n-C12:0) -> Phosphate + H+ + 1-dodecanoyl-sn-glycerol 3-phosphate  (cytosol)
   Genes: EC042_3353

3. 1-tetradecanoyl-sn-glycerol 3-phosphate O-acyltransferase (n-C12:0) (AGPAT120), EC 2.3.1.51
   Dodecanoyl-ACP (n-C12:0ACP) + 1-dodecanoyl-sn-glycerol 3-phosphate -> 1,2-didodecanoyl-sn-glycerol 3-phosphate + acyl carrier protein  (cytosol)
   Genes: EC042_3306

4. CDP-diacylglycerol synthetase (n-C12:0) (DASYN120), EC 2.7.7.41
   CTP + H+ + 1,2-didodecanoyl-sn-glycerol 3-phosphate -> Diphosphate + CDP-1,2-didodecanoylglycerol  (cytosol)
   Genes: EC042_0173

5. CDP-Diacylglycerol pyrophostatase (n-C12:0) (CDAPPA120), EC 3.6.1.26
   H2O + CDP-1,2-didodecanoylglycerol -> 2 H+ + CMP + 1,2-didodecanoyl-sn-glycerol 3-phosphate  (cytosol)
   Genes: EC042_4292

6. Phosphatidate phosphatase (n-C12:0) (PAPA120)
   H2O + 1,2-didodecanoyl-sn-glycerol 3-phosphate -> Phosphate + 1,2-Diacyl-sn-glycerol (didodecanoyl, n-C12:0)  (cytosol)
   Genes: EC042_1403

7. Diacylglycerol kinase (n-C12:0) (DAGK120)
   ATP + 1,2-Diacyl-sn-glycerol (didodecanoyl, n-C12:0) -> H+ + ADP + 1,2-didodecanoyl-sn-glycerol 3-phosphate  (cytosol)
   Genes: EC042_4411

8. Phosphatidylglycerol synthase (n-C12:0) (PGSA120), EC 2.7.8.5
   Glycerol 3-phosphate + CDP-1,2-didodecanoylglycerol -> CMP + H+ + Phosphatidylglycerophosphate (didodecanoyl, n-C12:0)  (cytosol)
   Genes: EC042_2073

9. Phosphatidylglycerol phosphate phosphatase (n-C14:0) (PGPP120), EC 3.1.3.27
   H2O + Phosphatidylglycerophosphate (didodecanoyl, n-C12:0) -> Phosphate + Phosphatidylglycerol (didodecanoyl, n-C12:0)  (cytosol)
   Genes: EC042_1403 or EC042_0453

10. Lysophospholipase L2 (acyltransferase, 2-acyl-glycerophosphoethanolamine, n-C12:0) (LPLIPAL2ATE120)
   Phosphatidylglycerol (didodecanoyl, n-C12:0) + 2-Acyl-sn-glycero-3-phosphoethanolamine (n-C12:0) -> acyl phosphatidylglycerol (n-C12:0) + sn-Glycero-3-phosphoethanolamine  (cytosol)
   Genes: EC042_4205

11. Glycerophosphodiester phosphodiesterase (Glycerophosphoethanolamine) (GPDDA2), EC 3.1.4.2, 3.1.4.46
   H2O + sn-Glycero-3-phosphoethanolamine -> Glycerol 3-phosphate + H+ + Ethanolamine  (cytosol)
   Genes: EC042_3710

12. Acyl-phosphate:glycerol-3-phosphate acyltransferase (C14:0) (APG3PAT140)
   Glycerol 3-phosphate + Tetradecanoyl-phosphate (n-C14:0) -> Phosphate + H+ + 1-tetradecanoyl-sn-glycerol 3-phosphate  (cytosol)
   Genes: EC042_3353

13. 1-tetradecanoyl-sn-glycerol 3-phosphate O-acyltransferase (n-C14:0) (AGPAT140), EC 2.3.1.51
   1-tetradecanoyl-sn-glycerol 3-phosphate + Myristoyl-ACP (n-C14:0ACP) -> acyl carrier protein + 1,2-ditetradecanoyl-sn-glycerol 3-phosphate  (cytosol)
   Genes: EC042_3306

14. CDP-diacylglycerol synthetase (n-C14:0) (DASYN140), EC 2.7.7.41
   CTP + H+ + 1,2-ditetradecanoyl-sn-glycerol 3-phosphate -> CDP-1,2-ditetradecanoylglycerol + Diphosphate  (cytosol)
   Genes: EC042_0173

15. CDP-Diacylglycerol pyrophostatase (n-C14:0) (CDAPPA140), EC 3.6.1.26
   CDP-1,2-ditetradecanoylglycerol + H2O -> 2 H+ + CMP + 1,2-ditetradecanoyl-sn-glycerol 3-phosphate  (cytosol)
   Genes: EC042_4292

16. Phosphatidate phosphatase (n-C14:0) (PAPA140)
   H2O + 1,2-ditetradecanoyl-sn-glycerol 3-phosphate -> 1,2-Diacyl-sn-glycerol (ditetradecanoyl, n-C14:0) + Phosphate  (cytosol)
   Genes: EC042_1403

17. Diacylglycerol kinase (n-C14:0) (DAGK140)
   1,2-Diacyl-sn-glycerol (ditetradecanoyl, n-C14:0) + ATP -> ADP + H+ + 1,2-ditetradecanoyl-sn-glycerol 3-phosphate  (cytosol)
   Genes: EC042_4411

18. Phosphatidylglycerol synthase (n-C14:0) (PGSA140)
   Glycerol 3-phosphate + CDP-1,2-ditetradecanoylglycerol -> Phosphatidylglycerophosphate (ditetradecanoyl, n-C14:0) + H+ + CMP  (cytosol)
   Genes: EC042_2073

19. Phosphatidylglycerol phosphate phosphatase (n-C14:0) (PGPP140)
   H2O + Phosphatidylglycerophosphate (ditetradecanoyl, n-C14:0) -> Phosphate + Phosphatidylglycerol (ditetradecanoyl, n-C14:0)  (cytosol)
   Genes: EC042_1403 or EC042_0453

20. Lysophospholipase L2 (acyltransferase, 2-acyl-glycerophosphoethanolamine, n-C14:0) (LPLIPAL2ATE140)
   Phosphatidylglycerol (ditetradecanoyl, n-C14:0) + 2-Acyl-sn-glycero-3-phosphoethanolamine (n-C14:0) -> sn-Glycero-3-phosphoethanolamine + acyl phosphatidylglycerol (n-C14:0)  (cytosol)
   Genes: EC042_4205

21. Lysophospholipase L2 (acyltransferase, 2-acyl-glycerophosphoglycerol, n-C14:0) (LPLIPAL2ATG140)
   Phosphatidylglycerol (ditetradecanoyl, n-C14:0) + 2-Acyl-sn-glycero-3-phosphoglycerol (n-C14:0) -> Glycerophosphoglycerol + acyl phosphatidylglycerol (n-C14:0)  (cytosol)
   Genes: EC042_4205

22. Glycerophosphodiester phosphodiesterase (Glycerophosphoglycerol) (GPDDA4), EC 3.1.4.46
   Glycerophosphoglycerol + H2O -> Glycerol 3-phosphate + H+ + Glycerol  (cytosol)
   Genes: EC042_3710

23. Acyl-phosphate:glycerol-3-phosphate acyltransferase (C14:1) (APG3PAT141)
   Glycerol 3-phosphate + Tetradecanoyl-phosphate (n-C14:1) -> Phosphate + H+ + 1-tetradec-7-enoyl-sn-glycerol 3-phosphate  (cytosol)
   Genes: EC042_3353

24. 1-tetradec-7-enoyl-sn-glycerol 3-phosphate O-acyltransferase (n-C14:1) (AGPAT141), EC 2.3.1.51
   cis-tetradec-7-enoyl-[acyl-carrier protein] (n-C14:1) + 1-tetradec-7-enoyl-sn-glycerol 3-phosphate -> acyl carrier protein + 1,2-ditetradec-7-enoyl-sn-glycerol 3-phosphate  (cytosol)
   Genes: EC042_3306

25. CDP-diacylglycerol synthetase (n-C14:1) (DASYN141), EC 2.7.7.41
   CTP + H+ + 1,2-ditetradec-7-enoyl-sn-glycerol 3-phosphate -> CDP-1,2-ditetradec-7-enoylglycerol + Diphosphate  (cytosol)
   Genes: EC042_0173

26. CDP-Diacylglycerol pyrophostatase (n-C14:1) (CDAPPA141), EC 3.6.1.26
   H2O + CDP-1,2-ditetradec-7-enoylglycerol -> 2 H+ + 1,2-ditetradec-7-enoyl-sn-glycerol 3-phosphate + CMP  (cytosol)
   Genes: EC042_4292

27. Phosphatidate phosphatase (n-C14:1) (PAPA141)
   H2O + 1,2-ditetradec-7-enoyl-sn-glycerol 3-phosphate -> 1,2-Diacyl-sn-glycerol (ditetradec-7-enoyl, n-C14:1) + Phosphate  (cytosol)
   Genes: EC042_1403

28. Diacylglycerol kinase (n-C14:1) (DAGK141)
   ATP + 1,2-Diacyl-sn-glycerol (ditetradec-7-enoyl, n-C14:1) -> ADP + H+ + 1,2-ditetradec-7-enoyl-sn-glycerol 3-phosphate  (cytosol)
   Genes: EC042_4411

29. Phosphatidylglycerol synthase (n-C14:1) (PGSA141)
   CDP-1,2-ditetradec-7-enoylglycerol + Glycerol 3-phosphate -> H+ + CMP + Phosphatidylglycerophosphate (ditetradec-7-enoyl, n-C14:1)  (cytosol)
   Genes: EC042_2073

30. Phosphatidylglycerol phosphate phosphatase (n-C14:1) (PGPP141)
   H2O + Phosphatidylglycerophosphate (ditetradec-7-enoyl, n-C14:1) -> Phosphatidylglycerol (ditetradec-7-enoyl, n-C14:1) + Phosphate  (cytosol)
   Genes: EC042_1403 or EC042_0453

31. Lysophospholipase L2 (acyltransferase, 2-acyl-glycerophosphoethanolamine, n-C14:1) (LPLIPAL2ATE141)
   2-Acyl-sn-glycero-3-phosphoethanolamine (n-C14:1) + Phosphatidylglycerol (ditetradec-7-enoyl, n-C14:1) -> sn-Glycero-3-phosphoethanolamine + acyl phosphatidylglycerol (n-C14:1)  (cytosol)
   Genes: EC042_4205

32. Lysophospholipase L2 (acyltransferase, 2-acyl-glycerophosphoglycerol, n-C14:1) (LPLIPAL2ATG141)
   2-Acyl-sn-glycero-3-phosphoglycerol (n-C14:1) + Phosphatidylglycerol (ditetradec-7-enoyl, n-C14:1) -> acyl phosphatidylglycerol (n-C14:1) + Glycerophosphoglycerol  (cytosol)
   Genes: EC042_4205

33. Phosphatidylserine syntase (n-C14:1) (PSSA141)
   CDP-1,2-ditetradec-7-enoylglycerol + L-Serine -> H+ + CMP + phosphatidylserine (ditetradec-7-enoyl, n-C14:1)  (cytosol)
   Genes: EC042_2791

34. Phosphatidylserine decarboxylase (n-C14:1) (PSD141)
   H+ + phosphatidylserine (ditetradec-7-enoyl, n-C14:1) -> CO2 + phosphatidylethanolamine (ditetradec-7-enoyl, n-C14:1)  (cytosol)
   Genes: EC042_4635

35. Acyl-phosphate:glycerol-3-phosphate acyltransferase (C16:0) (APG3PAT160)
   Glycerol 3-phosphate + Hexadecanoyl-phosphate (n-C16:0) -> Phosphate + H+ + 1-hexadecanoyl-sn-glycerol 3-phosphate  (cytosol)
   Genes: EC042_3353

36. 1-hexadecanoyl-sn-glycerol 3-phosphate O-acyltransferase (n-C16:0) (AGPAT160), EC 2.3.1.51
   Palmitoyl-ACP (n-C16:0ACP) + 1-hexadecanoyl-sn-glycerol 3-phosphate -> 1,2-dihexadecanoyl-sn-glycerol 3-phosphate + acyl carrier protein  (cytosol)
   Genes: EC042_3306

37. CDP-diacylglycerol synthetase (n-C16:0) (DASYN160), EC 2.7.7.41
   CTP + H+ + 1,2-dihexadecanoyl-sn-glycerol 3-phosphate -> Diphosphate + CDP-1,2-dihexadecanoylglycerol  (cytosol)
   Genes: EC042_0173

38. CDP-Diacylglycerol pyrophostatase (n-C16:0) (CDAPPA160), EC 3.6.1.26
   H2O + CDP-1,2-dihexadecanoylglycerol -> 2 H+ + CMP + 1,2-dihexadecanoyl-sn-glycerol 3-phosphate  (cytosol)
   Genes: EC042_4292

39. Phosphatidate phosphatase (n-C16:0) (PAPA160), EC 3.1.3.4
   H2O + 1,2-dihexadecanoyl-sn-glycerol 3-phosphate -> Phosphate + 1,2-Diacyl-sn-glycerol (dihexadecanoyl, n-C16:0)  (cytosol)
   Genes: EC042_1403

40. Diacylglycerol kinase (n-C16:0) (DAGK160), EC 2.7.1.107
   ATP + 1,2-Diacyl-sn-glycerol (dihexadecanoyl, n-C16:0) -> ADP + H+ + 1,2-dihexadecanoyl-sn-glycerol 3-phosphate  (cytosol)
   Genes: EC042_4411

41. Phosphatidylglycerol synthase (n-C16:0) (PGSA160), EC 2.7.8.5
   Glycerol 3-phosphate + CDP-1,2-dihexadecanoylglycerol -> Phosphatidylglycerophosphate (dihexadecanoyl, n-C16:0) + H+ + CMP  (cytosol)
   Genes: EC042_2073

42. Phosphatidylglycerol phosphate phosphatase (n-C16:0) (PGPP160), EC 3.1.3.27
   H2O + Phosphatidylglycerophosphate (dihexadecanoyl, n-C16:0) -> Phosphate + Phosphatidylglycerol (dihexadecanoyl, n-C16:0)  (cytosol)
   Genes: EC042_0453 or EC042_1403

43. Lysophospholipase L2 (acyltransferase, 2-acyl-glycerophosphoethanolamine, n-C16:0) (LPLIPAL2ATE160)
   2-Acyl-sn-glycero-3-phosphoethanolamine (n-C16:0) + Phosphatidylglycerol (dihexadecanoyl, n-C16:0) -> sn-Glycero-3-phosphoethanolamine + acyl phosphatidylglycerol (n-C16:0)  (cytosol)
   Genes: EC042_4205

44. Lysophospholipase L2 (acyltransferase, 2-acyl-glycerophosphoglycerol, n-C16:0) (LPLIPAL2ATG160)
   Phosphatidylglycerol (dihexadecanoyl, n-C16:0) + 2-Acyl-sn-glycero-3-phosphoglycerol (n-C16:0) -> Glycerophosphoglycerol + acyl phosphatidylglycerol (n-C16:0)  (cytosol)
   Genes: EC042_4205

45. Phosphatidylserine syntase (n-C16:0) (PSSA160), EC 2.7.8.8
   L-Serine + CDP-1,2-dihexadecanoylglycerol -> H+ + phosphatidylserine (dihexadecanoyl, n-C16:0) + CMP  (cytosol)
   Genes: EC042_2791

46. Phosphatidylserine decarboxylase (n-C16:0) (PSD160), EC 4.1.1.65
   H+ + phosphatidylserine (dihexadecanoyl, n-C16:0) -> CO2 + phosphatidylethanolamine (dihexadecanoyl, n-C16:0)  (cytosol)
   Genes: EC042_4635

47. Acyl-phosphate:glycerol-3-phosphate acyltransferase (C16:1) (APG3PAT161)
   Glycerol 3-phosphate + Hexadecanoyl-phosphate (n-C16:1) -> Phosphate + H+ + 1-hexadec-9-enoyl-sn-glycerol 3-phosphate  (cytosol)
   Genes: EC042_3353

48. 1-hexadec-7-enoyl-sn-glycerol 3-phosphate O-acyltransferase (n-C16:1) (AGPAT161), EC 2.3.1.51
   cis-hexadec-9-enoyl-[acyl-carrier protein] (n-C16:1) + 1-hexadec-9-enoyl-sn-glycerol 3-phosphate -> acyl carrier protein + 1,2-dihexadec-9-enoyl-sn-glycerol 3-phosphate  (cytosol)
   Genes: EC042_3306

49. CDP-diacylglycerol synthetase (n-C16:1) (DASYN161), EC 2.7.7.41
   1,2-dihexadec-9-enoyl-sn-glycerol 3-phosphate + CTP + H+ -> Diphosphate + CDP-1,2-dihexadec-9-enoylglycerol  (cytosol)
   Genes: EC042_0173

50. CDP-Diacylglycerol pyrophostatase (n-C16:1) (CDAPPA161), EC 3.6.1.26
   H2O + CDP-1,2-dihexadec-9-enoylglycerol -> 2 H+ + 1,2-dihexadec-9-enoyl-sn-glycerol 3-phosphate + CMP  (cytosol)
   Genes: EC042_4292

51. Phosphatidate phosphatase (n-C16:1) (PAPA161)
   H2O + 1,2-dihexadec-9-enoyl-sn-glycerol 3-phosphate -> 1,2-Diacyl-sn-glycerol (dihexadec-9-enoyl, n-C16:1) + Phosphate  (cytosol)
   Genes: EC042_1403

52. Diacylglycerol kinase (n-C16:1) (DAGK161)
   ATP + 1,2-Diacyl-sn-glycerol (dihexadec-9-enoyl, n-C16:1) -> H+ + 1,2-dihexadec-9-enoyl-sn-glycerol 3-phosphate + ADP  (cytosol)
   Genes: EC042_4411

53. Phosphatidylglycerol synthase (n-C16:1) (PGSA161), EC 2.7.8.5
   Glycerol 3-phosphate + CDP-1,2-dihexadec-9-enoylglycerol -> H+ + Phosphatidylglycerophosphate (dihexadec-9-enoyl, n-C16:1) + CMP  (cytosol)
   Genes: EC042_2073

54. Phosphatidylglycerol phosphate phosphatase (n-C16:1) (PGPP161), EC 3.1.3.27
   H2O + Phosphatidylglycerophosphate (dihexadec-9-enoyl, n-C16:1) -> Phosphatidylglycerol (dihexadec-9-enoyl, n-C16:1) + Phosphate  (cytosol)
   Genes: EC042_1403 or EC042_0453

55. Cyclopropane fatty acid synthase (Phosphatidylglycerol, n-C16:0) (CFAS160G), EC 2.1.1.79
   Phosphatidylglycerol (dihexadec-9-enoyl, n-C16:1) + 2 S-Adenosyl-L-methionine -> cyclopropane phosphatidylglycerol (dihexadec-9,10-cyclo-anoyl, n-C16:0 cyclo) + 2 H+ + 2 S-Adenosyl-L-homocysteine  (cytosol)
   Genes: EC042_1830

56. Lysophospholipase L2 (acyltransferase, 2-acyl-glycerophosphoethanolamine, n-C16:1) (LPLIPAL2ATE161)
   2-Acyl-sn-glycero-3-phosphoethanolamine (n-C16:1) + Phosphatidylglycerol (dihexadec-9-enoyl, n-C16:1) -> acyl phosphatidylglycerol (n-C16:1) + sn-Glycero-3-phosphoethanolamine  (cytosol)
   Genes: EC042_4205

57. Lysophospholipase L2 (acyltransferase, 2-acyl-glycerophosphoglycerol, n-C16:1) (LPLIPAL2ATG161)
   2-Acyl-sn-glycero-3-phosphoglycerol (n-C16:1) + Phosphatidylglycerol (dihexadec-9-enoyl, n-C16:1) -> acyl phosphatidylglycerol (n-C16:1) + Glycerophosphoglycerol  (cytosol)
   Genes: EC042_4205

58. Phosphatidylserine syntase (n-C16:1) (PSSA161), EC 2.7.8.8
   CDP-1,2-dihexadec-9-enoylglycerol + L-Serine -> phosphatidylserine (dihexadec-9-enoyl, n-C16:1) + H+ + CMP  (cytosol)
   Genes: EC042_2791

59. Phosphatidylserine decarboxylase (n-C16:1) (PSD161), EC 4.1.1.65
   H+ + phosphatidylserine (dihexadec-9-enoyl, n-C16:1) -> CO2 + phosphatidylethanolamine (dihexadec-9enoyl, n-C16:1)  (cytosol)
   Genes: EC042_4635

60. Cyclopropane fatty acid synthase (Phosphatidylethanolamine, n-C16:0) (CFAS160E), EC 2.1.1.79
   phosphatidylethanolamine (dihexadec-9enoyl, n-C16:1) + 2 S-Adenosyl-L-methionine -> 2 S-Adenosyl-L-homocysteine + 2 H+ + cyclopropane phosphatidylethanolamine (dihexadec-9,10-cyclo-anoyl, n-C16:0 cyclo)  (cytosol)
   Genes: EC042_1830

61. Acyl-phosphate:glycerol-3-phosphate acyltransferase (C18:0) (APG3PAT180)
   Octadecanoyl-phosphate (n-C18:0) + Glycerol 3-phosphate -> 1-octadecanoyl-sn-glycerol 3-phosphate + Phosphate + H+  (cytosol)
   Genes: EC042_3353

62. 1-octadecanoyl-sn-glycerol 3-phosphate O-acyltransferase (n-C18:0) (AGPAT180), EC 2.3.1.51
   Octadecanoyl-ACP (n-C18:0ACP) + 1-octadecanoyl-sn-glycerol 3-phosphate -> acyl carrier protein + 1,2-dioctadecanoyl-sn-glycerol 3-phosphate  (cytosol)
   Genes: EC042_3306

63. CDP-diacylglycerol synthetase (n-C18:0) (DASYN180), EC 2.7.7.41
   H+ + CTP + 1,2-dioctadecanoyl-sn-glycerol 3-phosphate -> Diphosphate + CDP-1,2-dioctadecanoylglycerol  (cytosol)
   Genes: EC042_0173

64. CDP-Diacylglycerol pyrophostatase (n-C18:0) (CDAPPA180), EC 3.6.1.26
   H2O + CDP-1,2-dioctadecanoylglycerol -> 2 H+ + CMP + 1,2-dioctadecanoyl-sn-glycerol 3-phosphate  (cytosol)
   Genes: EC042_4292

65. Phosphatidate phosphatase (n-C18:0) (PAPA180)
   H2O + 1,2-dioctadecanoyl-sn-glycerol 3-phosphate -> 1,2-Diacyl-sn-glycerol (dioctadecanoyl, n-C18:0) + Phosphate  (cytosol)
   Genes: EC042_1403

66. Diacylglycerol kinase (n-C18:0) (DAGK180)
   ATP + 1,2-Diacyl-sn-glycerol (dioctadecanoyl, n-C18:0) -> ADP + H+ + 1,2-dioctadecanoyl-sn-glycerol 3-phosphate  (cytosol)
   Genes: EC042_4411

67. Phosphatidylglycerol synthase (n-C18:0) (PGSA180), EC 2.7.8.5
   CDP-1,2-dioctadecanoylglycerol + Glycerol 3-phosphate -> H+ + Phosphatidylglycerophosphate (dioctadecanoyl, n-C18:0) + CMP  (cytosol)
   Genes: EC042_2073

68. Phosphatidylglycerol phosphate phosphatase (n-C18:0) (PGPP180), EC 3.1.3.27
   H2O + Phosphatidylglycerophosphate (dioctadecanoyl, n-C18:0) -> Phosphate + Phosphatidylglycerol (dioctadecanoyl, n-C18:0)  (cytosol)
   Genes: EC042_0453 or EC042_1403

69. Lysophospholipase L2 (acyltransferase, 2-acyl-glycerophosphoethanolamine, n-C18:0) (LPLIPAL2ATE180)
   Phosphatidylglycerol (dioctadecanoyl, n-C18:0) + 2-Acyl-sn-glycero-3-phosphoethanolamine (n-C18:0) -> sn-Glycero-3-phosphoethanolamine + acyl phosphatidylglycerol (n-C18:0)  (cytosol)
   Genes: EC042_4205

70. Lysophospholipase L2 (acyltransferase, 2-acyl-glycerophosphoglycerol, n-C18:0) (LPLIPAL2ATG180)
   2-Acyl-sn-glycero-3-phosphoglycerol (n-C18:0) + Phosphatidylglycerol (dioctadecanoyl, n-C18:0) -> Glycerophosphoglycerol + acyl phosphatidylglycerol (n-C18:0)  (cytosol)
   Genes: EC042_4205

71. Phosphatidylserine syntase (n-C18:0) (PSSA180), EC 2.7.8.8
   L-Serine + CDP-1,2-dioctadecanoylglycerol -> phosphatidylserine (dioctadecanoyl, n-C18:0) + H+ + CMP  (cytosol)
   Genes: EC042_2791

72. Phosphatidylserine decarboxylase (n-C18:0) (PSD180), EC 4.1.1.65
   H+ + phosphatidylserine (dioctadecanoyl, n-C18:0) -> phosphatidylethanolamine (dioctadecanoyl, n-C18:0) + CO2  (cytosol)
   Genes: EC042_4635

73. Acyl-phosphate:glycerol-3-phosphate acyltransferase (C18:1) (APG3PAT181)
   Glycerol 3-phosphate + Octadecanoyl-phosphate (n-C18:1) -> Phosphate + H+ + 1-octadec-11-enoyl-sn-glycerol 3-phosphate  (cytosol)
   Genes: EC042_3353

74. 1-octadec-7-enoyl-sn-glycerol 3-phosphate O-acyltransferase (n-C18:1) (AGPAT181), EC 2.3.1.51
   cis-octadec-11-enoyl-[acyl-carrier protein] (n-C18:1) + 1-octadec-11-enoyl-sn-glycerol 3-phosphate -> acyl carrier protein + 1,2-dioctadec-11-enoyl-sn-glycerol 3-phosphate  (cytosol)
   Genes: EC042_3306

75. CDP-diacylglycerol synthetase (n-C18:1) (DASYN181), EC 2.7.7.41
   CTP + H+ + 1,2-dioctadec-11-enoyl-sn-glycerol 3-phosphate -> CDP-1,2-dioctadec-11-enoylglycerol + Diphosphate  (cytosol)
   Genes: EC042_0173

76. CDP-Diacylglycerol pyrophostatase (n-C18:1) (CDAPPA181), EC 3.6.1.26
   H2O + CDP-1,2-dioctadec-11-enoylglycerol -> 2 H+ + 1,2-dioctadec-11-enoyl-sn-glycerol 3-phosphate + CMP  (cytosol)
   Genes: EC042_4292

77. Phosphatidate phosphatase (n-C18:1) (PAPA181)
   H2O + 1,2-dioctadec-11-enoyl-sn-glycerol 3-phosphate -> 1,2-Diacyl-sn-glycerol (dioctadec-11-enoyl, n-C18:1) + Phosphate  (cytosol)
   Genes: EC042_1403

78. Diacylglycerol kinase (n-C18:1) (DAGK181)
   1,2-Diacyl-sn-glycerol (dioctadec-11-enoyl, n-C18:1) + ATP -> ADP + H+ + 1,2-dioctadec-11-enoyl-sn-glycerol 3-phosphate  (cytosol)
   Genes: EC042_4411

79. Phosphatidylglycerol synthase (n-C18:1) (PGSA181), EC 2.7.8.5
   Glycerol 3-phosphate + CDP-1,2-dioctadec-11-enoylglycerol -> Phosphatidylglycerophosphate (dioctadec-11-enoyl, n-C18:1) + H+ + CMP  (cytosol)
   Genes: EC042_2073

80. Phosphatidylglycerol phosphate phosphatase (n-C18:1) (PGPP181), EC 3.1.3.27
   H2O + Phosphatidylglycerophosphate (dioctadec-11-enoyl, n-C18:1) -> Phosphatidylglycerol (dioctadec-11-enoyl, n-C18:1) + Phosphate  (cytosol)
   Genes: EC042_1403 or EC042_0453

81. Cyclopropane fatty acid synthase (Phosphatidylglycerol, n-C18:0) (CFAS180G), EC 2.1.1.79
   2 S-Adenosyl-L-methionine + Phosphatidylglycerol (dioctadec-11-enoyl, n-C18:1) -> 2 S-Adenosyl-L-homocysteine + 2 H+ + cyclopropane phosphatidylglycerol (dioctadec-11,12-cyclo-anoyl, n-C18:0 cyclo)  (cytosol)
   Genes: EC042_1830

82. Lysophospholipase L2 (acyltransferase, 2-acyl-glycerophosphoethanolamine, n-C18:1) (LPLIPAL2ATE181)
   2-Acyl-sn-glycero-3-phosphoethanolamine (n-C18:1) + Phosphatidylglycerol (dioctadec-11-enoyl, n-C18:1) -> acyl phosphatidylglycerol (n-C18:1) + sn-Glycero-3-phosphoethanolamine  (cytosol)
   Genes: EC042_4205

83. Lysophospholipase L2 (acyltransferase, 2-acyl-glycerophosphoglycerol, n-C18:1) (LPLIPAL2ATG181)
   Phosphatidylglycerol (dioctadec-11-enoyl, n-C18:1) + 2-Acyl-sn-glycero-3-phosphoglycerol (n-C18:1) -> acyl phosphatidylglycerol (n-C18:1) + Glycerophosphoglycerol  (cytosol)
   Genes: EC042_4205

84. Phosphatidylserine syntase (n-C18:1) (PSSA181), EC 2.7.8.8
   L-Serine + CDP-1,2-dioctadec-11-enoylglycerol -> H+ + phosphatidylserine (dioctadec-11-enoyl, n-C18:1) + CMP  (cytosol)
   Genes: EC042_2791

85. Phosphatidylserine decarboxylase (n-C18:1) (PSD181), EC 4.1.1.65
   H+ + phosphatidylserine (dioctadec-11-enoyl, n-C18:1) -> CO2 + phosphatidylethanolamine (dioctadec-11-enoyl, n-C18:1)  (cytosol)
   Genes: EC042_4635

86. Cyclopropane fatty acid synthase (Phosphatidylethanolamine, n-C18:0) (CFAS180E), EC 2.1.1.79
   2 S-Adenosyl-L-methionine + phosphatidylethanolamine (dioctadec-11-enoyl, n-C18:1) -> 2 S-Adenosyl-L-homocysteine + 2 H+ + cyclopropane phosphatidylethanolamine (dioctadec-11,12-cyclo-anoyl, n-C18:0 cyclo)  (cytosol)
   Genes: EC042_1830

87. Glycerol-3-phosphate acyltransferase (C12:0) (G3PAT120), EC 2.3.1.15
   Glycerol 3-phosphate + Dodecanoyl-ACP (n-C12:0ACP) -> 1-dodecanoyl-sn-glycerol 3-phosphate + acyl carrier protein  (cytosol)
   Genes: EC042_1164 and EC042_4410

88. Glycerol-3-phosphate acyltransferase (C14:0) (G3PAT140), EC 2.3.1.15
   Glycerol 3-phosphate + Myristoyl-ACP (n-C14:0ACP) -> 1-tetradecanoyl-sn-glycerol 3-phosphate + acyl carrier protein  (cytosol)
   Genes: EC042_1164 and EC042_4410

89. Glycerol-3-phosphate acyltransferase (C14:1) (G3PAT141), EC 2.3.1.15
   Glycerol 3-phosphate + cis-tetradec-7-enoyl-[acyl-carrier protein] (n-C14:1) -> 1-tetradec-7-enoyl-sn-glycerol 3-phosphate + acyl carrier protein  (cytosol)
   Genes: EC042_1164 and EC042_4410

90. Glycerol-3-phosphate acyltransferase (C16:0) (G3PAT160), EC 2.3.1.15
   Glycerol 3-phosphate + Palmitoyl-ACP (n-C16:0ACP) -> 1-hexadecanoyl-sn-glycerol 3-phosphate + acyl carrier protein  (cytosol)
   Genes: EC042_1164 and EC042_4410

91. Glycerol-3-phosphate acyltransferase (C16:1) (G3PAT161), EC 2.3.1.15
   cis-hexadec-9-enoyl-[acyl-carrier protein] (n-C16:1) + Glycerol 3-phosphate -> acyl carrier protein + 1-hexadec-9-enoyl-sn-glycerol 3-phosphate  (cytosol)
   Genes: EC042_1164 and EC042_4410

92. Glycerol-3-phosphate acyltransferase (C18:0) (G3PAT180), EC 2.3.1.15
   Octadecanoyl-ACP (n-C18:0ACP) + Glycerol 3-phosphate -> acyl carrier protein + 1-octadecanoyl-sn-glycerol 3-phosphate  (cytosol)
   Genes: EC042_1164 and EC042_4410

93. Glycerol-3-phosphate acyltransferase (C18:1) (G3PAT181), EC 2.3.1.15
   cis-octadec-11-enoyl-[acyl-carrier protein] (n-C18:1) + Glycerol 3-phosphate -> acyl carrier protein + 1-octadec-11-enoyl-sn-glycerol 3-phosphate  (cytosol)
   Genes: EC042_1164 and EC042_4410

94. Phosphatidylserine syntase (n-C14:0) (PSSA140)
   CDP-1,2-ditetradecanoylglycerol + L-Serine -> phosphatidylserine (ditetradecanoyl, n-C14:0) + H+ + CMP  (cytosol)
   Genes: EC042_2791

95. Phosphatidylserine decarboxylase (n-C14:0) (PSD140)
   H+ + phosphatidylserine (ditetradecanoyl, n-C14:0) -> CO2 + phosphatidylethanolamine (ditetradecanoyl, n-C14:0)  (cytosol)
   Genes: EC042_4635

96. Lysophospholipase L2 (acyltransferase, 2-acyl-glycerophosphoglycerol, n-C12:0) (LPLIPAL2ATG120)
   Phosphatidylglycerol (didodecanoyl, n-C12:0) + 2-Acyl-sn-glycero-3-phosphoglycerol (n-C12:0) -> acyl phosphatidylglycerol (n-C12:0) + Glycerophosphoglycerol  (cytosol)
   Genes: EC042_4205

97. Phosphatidylserine syntase (n-C12:0) (PSSA120), EC 2.7.8.8
   CDP-1,2-didodecanoylglycerol + L-Serine -> H+ + phosphatidylserine (didodecanoyl, n-C12:0) + CMP  (cytosol)
   Genes: EC042_2791

98. Phosphatidylserine decarboxylase (n-C12:0) (PSD120), EC 4.1.1.65
   H+ + phosphatidylserine (didodecanoyl, n-C12:0) -> phosphatidylethanolamine (didodecanoyl, n-C12:0) + CO2  (cytosol)
   Genes: EC042_4635

99. Acylphosphatase (C12:0) (APH120)
   H2O + Dodecanoly-phosphate (n-C12:0) -> Phosphate + 2 H+ + Dodecanoate (n-C12:0)  (cytosol)
   Genes: EC042_1054

100. 2-acyl-glycerophospho-ethanolamine acyltransferase (n-C12:0) (2AGPEAT120)
   ATP + 2-Acyl-sn-glycero-3-phosphoethanolamine (n-C12:0) + Dodecanoate (n-C12:0) -> phosphatidylethanolamine (didodecanoyl, n-C12:0) + Diphosphate + AMP  (cytosol)
   Genes: EC042_3034

101. 2-acyl-glycerophospho-glycerol acyltransferase (n-C12:0) (2AGPGAT120)
   2-Acyl-sn-glycero-3-phosphoglycerol (n-C12:0) + ATP + Dodecanoate (n-C12:0) -> Diphosphate + Phosphatidylglycerol (didodecanoyl, n-C12:0) + AMP  (cytosol)
   Genes: EC042_3034

102. Acyl-(acyl carrier protein):phosphate acyltransferase (C14:0) (ACPPAT140)
   Phosphate + Myristoyl-ACP (n-C14:0ACP) + H+ -> acyl carrier protein + Tetradecanoyl-phosphate (n-C14:0)  (cytosol)
   Genes: EC042_1164 and EC042_1160

103. Acylphosphatase (C14:0) (APH140)
   H2O + Tetradecanoyl-phosphate (n-C14:0) -> tetradecanoate (n-C14:0) + 2 H+ + Phosphate  (cytosol)
   Genes: EC042_1054

104. 2-acyl-glycerophospho-ethanolamine acyltransferase (n-C14:0) (2AGPEAT140)
   tetradecanoate (n-C14:0) + ATP + 2-Acyl-sn-glycero-3-phosphoethanolamine (n-C14:0) -> phosphatidylethanolamine (ditetradecanoyl, n-C14:0) + Diphosphate + AMP  (cytosol)
   Genes: EC042_3034

105. 2-acyl-glycerophospho-glycerol acyltransferase (n-C14:0) (2AGPGAT140)
   2-Acyl-sn-glycero-3-phosphoglycerol (n-C14:0) + tetradecanoate (n-C14:0) + ATP -> Phosphatidylglycerol (ditetradecanoyl, n-C14:0) + AMP + Diphosphate  (cytosol)
   Genes: EC042_3034

106. Acyl-(acyl carrier protein):phosphate acyltransferase (C14:1) (ACPPAT141)
   Phosphate + H+ + cis-tetradec-7-enoyl-[acyl-carrier protein] (n-C14:1) -> acyl carrier protein + Tetradecanoyl-phosphate (n-C14:1)  (cytosol)
   Genes: EC042_1164 and EC042_1160

107. Acylphosphatase (C14:1) (APH141)
   Tetradecanoyl-phosphate (n-C14:1) + H2O -> Phosphate + 2 H+ + tetradecenoate (n-C14:1)  (cytosol)
   Genes: EC042_1054

108. 2-acyl-glycerophospho-ethanolamine acyltransferase (n-C14:1) (2AGPEAT141)
   2-Acyl-sn-glycero-3-phosphoethanolamine (n-C14:1) + ATP + tetradecenoate (n-C14:1) -> phosphatidylethanolamine (ditetradec-7-enoyl, n-C14:1) + AMP + Diphosphate  (cytosol)
   Genes: EC042_3034

109. 2-acyl-glycerophospho-glycerol acyltransferase (n-C14:1) (2AGPGAT141)
   2-Acyl-sn-glycero-3-phosphoglycerol (n-C14:1) + ATP + tetradecenoate (n-C14:1) -> Diphosphate + Phosphatidylglycerol (ditetradec-7-enoyl, n-C14:1) + AMP  (cytosol)
   Genes: EC042_3034

110. Acyl-(acyl carrier protein):phosphate acyltransferase (C16:0) (ACPPAT160)
   Phosphate + Palmitoyl-ACP (n-C16:0ACP) + H+ -> acyl carrier protein + Hexadecanoyl-phosphate (n-C16:0)  (cytosol)
   Genes: EC042_1164 and EC042_1160

111. Acylphosphatase (C16:0) (APH160)
   H2O + Hexadecanoyl-phosphate (n-C16:0) -> 2 H+ + Hexadecanoate (n-C16:0) + Phosphate  (cytosol)
   Genes: EC042_1054

112. 2-acyl-glycerophospho-ethanolamine acyltransferase (n-C16:0) (2AGPEAT160), EC 2.3.1.40
   ATP + 2-Acyl-sn-glycero-3-phosphoethanolamine (n-C16:0) + Hexadecanoate (n-C16:0) -> phosphatidylethanolamine (dihexadecanoyl, n-C16:0) + AMP + Diphosphate  (cytosol)
   Genes: EC042_3034

113. 2-acyl-glycerophospho-glycerol acyltransferase (n-C16:0) (2AGPGAT160)
   ATP + 2-Acyl-sn-glycero-3-phosphoglycerol (n-C16:0) + Hexadecanoate (n-C16:0) -> Diphosphate + AMP + Phosphatidylglycerol (dihexadecanoyl, n-C16:0)  (cytosol)
   Genes: EC042_3034

114. Acyl-(acyl carrier protein):phosphate acyltransferase (C16:1) (ACPPAT161)
   Phosphate + H+ + cis-hexadec-9-enoyl-[acyl-carrier protein] (n-C16:1) -> acyl carrier protein + Hexadecanoyl-phosphate (n-C16:1)  (cytosol)
   Genes: EC042_1164 and EC042_1160

115. Acylphosphatase (C16:1) (APH161)
   H2O + Hexadecanoyl-phosphate (n-C16:1) -> Phosphate + 2 H+ + Hexadecenoate (n-C16:1)  (cytosol)
   Genes: EC042_1054

116. 2-acyl-glycerophospho-ethanolamine acyltransferase (n-C16:1) (2AGPEAT161)
   ATP + 2-Acyl-sn-glycero-3-phosphoethanolamine (n-C16:1) + Hexadecenoate (n-C16:1) -> phosphatidylethanolamine (dihexadec-9enoyl, n-C16:1) + AMP + Diphosphate  (cytosol)
   Genes: EC042_3034

117. 2-acyl-glycerophospho-glycerol acyltransferase (n-C16:1) (2AGPGAT161)
   ATP + 2-Acyl-sn-glycero-3-phosphoglycerol (n-C16:1) + Hexadecenoate (n-C16:1) -> Phosphatidylglycerol (dihexadec-9-enoyl, n-C16:1) + Diphosphate + AMP  (cytosol)
   Genes: EC042_3034

118. Acyl-(acyl carrier protein):phosphate acyltransferase (C18:0) (ACPPAT180)
   Phosphate + H+ + Octadecanoyl-ACP (n-C18:0ACP) -> Octadecanoyl-phosphate (n-C18:0) + acyl carrier protein  (cytosol)
   Genes: EC042_1164 and EC042_1160

119. Acylphosphatase (C18:0) (APH180)
   H2O + Octadecanoyl-phosphate (n-C18:0) -> Phosphate + octadecanoate (n-C18:0) + 2 H+  (cytosol)
   Genes: EC042_1054

120. 2-acyl-glycerophospho-ethanolamine acyltransferase (n-C18:0) (2AGPEAT180), EC 2.3.1.40
   ATP + octadecanoate (n-C18:0) + 2-Acyl-sn-glycero-3-phosphoethanolamine (n-C18:0) -> phosphatidylethanolamine (dioctadecanoyl, n-C18:0) + Diphosphate + AMP  (cytosol)
   Genes: EC042_3034

121. 2-acyl-glycerophospho-glycerol acyltransferase (n-C18:0) (2AGPGAT180)
   octadecanoate (n-C18:0) + ATP + 2-Acyl-sn-glycero-3-phosphoglycerol (n-C18:0) -> Diphosphate + Phosphatidylglycerol (dioctadecanoyl, n-C18:0) + AMP  (cytosol)
   Genes: EC042_3034

122. Acyl-(acyl carrier protein):phosphate acyltransferase (C18:1) (ACPPAT181)
   Phosphate + cis-octadec-11-enoyl-[acyl-carrier protein] (n-C18:1) + H+ -> acyl carrier protein + Octadecanoyl-phosphate (n-C18:1)  (cytosol)
   Genes: EC042_1164 and EC042_1160

123. Acylphosphatase (C18:1) (APH181)
   H2O + Octadecanoyl-phosphate (n-C18:1) -> Phosphate + 2 H+ + octadecenoate (n-C18:1)  (cytosol)
   Genes: EC042_1054

124. 2-acyl-glycerophospho-ethanolamine acyltransferase (n-C18:1) (2AGPEAT181)
   2-Acyl-sn-glycero-3-phosphoethanolamine (n-C18:1) + octadecenoate (n-C18:1) + ATP -> phosphatidylethanolamine (dioctadec-11-enoyl, n-C18:1) + Diphosphate + AMP  (cytosol)
   Genes: EC042_3034